One subsystem of 1408268.58 (emmamglass/PATHGENN), a genome-scale metabolic model of Corynebacterium ulcerans FRC58: 3 reactions and 5 genes.
The model file names no subsystems; reactions are grouped by the subsystem or pathway that their identifiers have in BiGG, VMH, KEGG or MetaCyc, so a group may be only a fragment of its pathway.
Gene identifiers with a prefix, such as cul:CULC22_02312, appear to be sequence matches in KEGG and can belong to other species.

1. glutarate-semialdehyde:NAD+ oxidoreductase, EC 1.2.1.20
   5-Oxopentanoate + H2O + NAD ⇌ Glutarate + NADH + 2 H+  (cytosol)
   Genes: cul:CULC22_02312 or cul:CULC22_02309 or cul:CULC22_00695 or cue:CULC0102_2154

2. L-Pipecolate:NAD+ 2-oxidoreductase, EC 1.5.1.1, 1.5.1.21
   L-Pipecolate + NAD ⇌ delta1-Piperideine-2-carboxylate + NADH + H+  (cytosol)
   Genes: aaq:AOC05_16100

3. L-Pipecolate:NADP+ 2-oxidoreductase, EC 1.5.1.1, 1.5.1.21
   NADP + L-Pipecolate ⇌ NADPH + H+ + delta1-Piperideine-2-carboxylate  (cytosol)
   Genes: aaq:AOC05_16100

Subsystem: Lysine degradation